One subsystem of Model Exported from COBRA Toolbox (emilpaulitz/PCM), a genome-scale metabolic model of Arabidopsis thaliana: 3 reactions and 2 genes.

1. L-Leucine:2-oxoglutarate aminotransferase, EC 2.6.1.42
   alpha-Ketoglutarate, 2-Oxoglutarate + L-Leucine <-> Glutamate + 4-Methyl-2-oxopentanoate  (chloroplast)
   Genes: LOC107796186 or LOC107824411

2. L-Valine:2-oxoglutarate aminotransferase, EC 2.6.1.42
   alpha-Ketoglutarate, 2-Oxoglutarate + L-Valine <-> Glutamate + 3-Methyl-2-oxobutanoate  (chloroplast)
   Genes: LOC107796186 or LOC107824411

3. L-Isoleucine:2-oxoglutarate aminotransferase, EC 2.6.1.42
   alpha-Ketoglutarate, 2-Oxoglutarate + H+, proton + L-Isoleucine <-> Glutamate + (S)-3-Methyl-2-oxopentanoic acid  (chloroplast)
   Genes: LOC107796186 or LOC107824411

Subsystem: Valine, leucine and isoleucine degradation